One subsystem of 2047.689 (emmamglass/PATHGENN), a genome-scale metabolic model of Rothia dentocariosa: 29 reactions and 43 genes.
The model file names no subsystems; reactions are grouped by the subsystem or pathway that their identifiers have in BiGG, VMH, KEGG or MetaCyc, so a group may be only a fragment of its pathway.
The model names genes by KEGG entries, such as rdn:HMPREF0733_11263. These are probably homologs, not this organism's own genes.

1. 2-Phospho-D-glycerate 2,3-phosphomutase, EC 5.4.2.1, 5.4.2.11, 5.4.2.12
   3-Phosphoglycerate <=> 2-Phospho-D-glycerate  (cytosol)
   Genes: rdn:HMPREF0733_11263 or cmh:VO01_07790 or mamo:A6B35_04010

2. 14-3-2-protein, EC 4.2.1.11
   2-Phospho-D-glycerate <=> Phosphoenolpyruvate + H2O  (cytosol)
   Genes: rdn:HMPREF0733_11367

3. ATP:pyruvate 2-O-phosphotransferase, EC 2.7.1.40
   ADP + Phosphoenolpyruvate + H+ <=> ATP + Pyruvate  (cytosol)
   Genes: rdn:HMPREF0733_11827

4. pyruvate dehydrogenase E1 component alpha subunit, EC 1.2.4.1, 2.2.1.6, 4.1.1.1
   Pyruvate + TPP + H+ => CO2 + 2-Hydroxyethyl-ThPP  (cytosol)
   Genes: rdn:HMPREF0733_12199 or rdn:HMPREF0733_10625 or raj:RA11412_0193 or rdn:HMPREF0733_10604 or rdn:HMPREF0733_12159 or rdn:HMPREF0733_12200 or rdn:HMPREF0733_10605

5. 2-(alpha-Hydroxyethyl)thiamine diphosphate:lipoamide, EC 1.2.4.1
   Lipoamide + 2-Hydroxyethyl-ThPP <=> TPP + S-Acetyldihydrolipoamide  (cytosol)
   Genes: rdn:HMPREF0733_10625 or raj:RA11412_0193 or rdn:HMPREF0733_10604 or rdn:HMPREF0733_12159 or rdn:HMPREF0733_10605

6. DIHYDLIPACETRANS-RXN, EC 2.3.1.12
   Acetyl-CoA + Dihydrolipoamide <=> CoA + S-Acetyldihydrolipoamide  (cytosol)
   Genes: rdn:HMPREF0733_10603 or rdn:HMPREF0733_10623

7. (S)-Lactate:NAD+ oxidoreductase, EC 1.1.1.27
   NAD + L-Lactate <=> NADH + Pyruvate + H+  (cytosol)
   Genes: rdn:HMPREF0733_11916

8. Gtp:Oxaloacetate Carboxy-Lyase (Adding Gtp;Phosphoenolpyruvate-Forming), EC 4.1.1.32
   Oxaloacetate + GTP <=> CO2 + GDP + Phosphoenolpyruvate  (cytosol)
   Genes: rdn:HMPREF0733_11249 or tbz:BK011_03200

9. Phosphoglucomutase, EC 5.4.2.2, 5.4.2.5
   Glucose-1-phosphate <=> D-glucose-6-phosphate  (cytosol)
   Genes: stur:STURON_00823

10. Glucose-6-Phosphate Isomerase, EC 5.1.3.15, 5.3.1.9
   D-glucose-6-phosphate <=> beta-D-Glucose 6-phosphate  (cytosol)
   Genes: rdn:HMPREF0733_10146

11. Salicin 6-phosphate glucohydrolase, EC 3.2.1.86
   Salicin-6P + H2O <=> Saligenin + beta-D-Glucose 6-phosphate  (cytosol)
   Genes: rdn:HMPREF0733_12043

12. Arbutin 6-phosphate glucohydrolase, EC 3.2.1.86
   Arbutin-6P + H2O <=> Quinol + beta-D-Glucose 6-phosphate  (cytosol)
   Genes: rdn:HMPREF0733_12043

13. Glucose-6-Phosphate Isomerase, EC 5.3.1.9
   beta-D-Glucose 6-phosphate <=> D-fructose-6-phosphate  (cytosol)
   Genes: rdn:HMPREF0733_10146

14. Enzyme N6-(Dihydrolipoyl)Lysine:Nad+ Oxidoreductase; Dihydrolipoyl Dehydrogenase, EC 1.8.1.4
   Dihydrolipoamide-E + NAD <=> Enzyme N6-(lipoyl)lysine + NADH + H+  (cytosol)
   Genes: rdn:HMPREF0733_10005 or cthm:CFE_2278 or tte:TTE1674 or mac:MA_1652

15. ALCOHOL-DEHYDROG-RXN, EC 1.1.1.1, 1.1.1.71
   Ethanol + NAD <=> NADH + H+ + Acetaldehyde  (cytosol)
   Genes: std:SPPN_10495 or blo:BL1090 or lfu:HR49_11570 or efq:DR75_2149 or rdn:HMPREF0733_11029 or ret:RHE_CH00460

16. Aldehyde Dehydrogenase, Putative (Aldh), EC 1.2.1.3, 1.2.1.5
   Acetaldehyde + H2O + NAD <=> NADH + Acetate + 2 H+  (cytosol)
   Genes: rdn:HMPREF0733_11439 or sld:T261_0279

17. Acetyl-Coa Synthetase, EC 6.2.1.1
   ATP + CoA + Acetate => PPi + AMP + Acetyl-CoA + H+  (cytosol)
   Genes: rdn:HMPREF0733_11149

18. Itp:Oxaloacetate Carboxy-Lyase (Adding Itp; Phosphoenolpyruvate-Forming), EC 4.1.1.32
   Oxaloacetate + ITP => IDP + CO2 + Phosphoenolpyruvate  (cytosol)
   Genes: rdn:HMPREF0733_11249 or tbz:BK011_03200

19. 3-PGK, EC 2.7.2.3
   ATP + 3-Phosphoglycerate <=> ADP + 1,3-Bisphospho-D-glycerate  (cytosol)
   Genes: rdn:HMPREF0733_11871

20. 3-phosphoglyceraldehyde dehydrogenase, EC 1.2.1.12, 1.2.1.59
   NAD + Phosphate + Glyceraldehyde3-phosphate <=> 1,3-Bisphospho-D-glycerate + NADH + H+  (cytosol)
   Genes: rdn:HMPREF0733_11870 or rdn:HMPREF0733_10822

21. Alpha-D-Glucose-1-Phosphate Phosphohydrolase, EC 3.1.3.10
   H2O + Glucose-1-phosphate => Phosphate + ALPHA-D-GLUCOSE  (cytosol)
   Genes: pbor:BSF38_01789

22. Protein-N(pai)-phosphohistidine:sugar N(pai)-phosphotransferase, EC 2.7.1.69
   Protein N-pros-phosphohistidine + ALPHA-D-GLUCOSE <=> Protein histidine + 6-O-phosphonato-alpha-D-glucopyranose  (cytosol)
   Genes: rdn:HMPREF0733_10792

23. Protein-N(pai)-phosphohistidine:sugar N(pai)-phosphotransferase, EC 2.7.1.69
   Salicin + Protein N-pros-phosphohistidine <=> Salicin-6P + Protein histidine  (cytosol)
   Genes: rdn:HMPREF0733_10792

24. Protein-N(pai)-phosphohistidine:sugar N(pai)-phosphotransferase, EC 2.7.1.69
   Ursin + Protein N-pros-phosphohistidine <=> Arbutin-6P + Protein histidine  (cytosol)
   Genes: rdn:HMPREF0733_10792

25. RXN-6182, EC 5.3.1.9
   6-O-phosphonato-alpha-D-glucopyranose <=> 6-O-phosphonato-beta-D-fructofuranose  (cytosol)
   Genes: rdn:HMPREF0733_10146

26. D-fructose 1,6-diphosphatase, EC 3.1.3.11
   1,6-di-O-phosphonato-beta-D-fructofuranose + H2O <=> 6-O-phosphonato-beta-D-fructofuranose + Phosphate  (cytosol)
   Genes: rdn:HMPREF0733_11393

27. 6-phosphofructokinase, EC 2.7.1.11
   ATP + 6-O-phosphonato-beta-D-fructofuranose <=> ADP + H+ + 1,6-di-O-phosphonato-beta-D-fructofuranose  (cytosol)
   Genes: rdn:HMPREF0733_10351

28. 1,6-Diphosphofructose aldolase, EC 4.1.2.13
   1,6-di-O-phosphonato-beta-D-fructofuranose <=> Glycerone-phosphate + Glyceraldehyde3-phosphate  (cytosol)
   Genes: rdn:HMPREF0733_10798

29. Triosephosphate Isomerase, EC 5.3.1.1
   Glyceraldehyde3-phosphate <=> Glycerone-phosphate  (cytosol)
   Genes: rdn:HMPREF0733_11873 or pdl:Pyrde_0049

Genes: rdn:HMPREF0733_11367, rdn:HMPREF0733_11393, rdn:HMPREF0733_12199, rdn:HMPREF0733_10625, raj:RA11412_0193, rdn:HMPREF0733_10604, rdn:HMPREF0733_12159, rdn:HMPREF0733_12200, rdn:HMPREF0733_10605, rdn:HMPREF0733_11439, sld:T261_0279, rdn:HMPREF0733_11827, rdn:HMPREF0733_11263, cmh:VO01_07790, mamo:A6B35_04010, rdn:HMPREF0733_11873, pdl:Pyrde_0049, stur:STURON_00823, rdn:HMPREF0733_10005, cthm:CFE_2278, tte:TTE1674, mac:MA_1652, std:SPPN_10495, blo:BL1090, lfu:HR49_11570, efq:DR75_2149, rdn:HMPREF0733_11029, ret:RHE_CH00460, rdn:HMPREF0733_11870, rdn:HMPREF0733_10822, rdn:HMPREF0733_11249, tbz:BK011_03200, rdn:HMPREF0733_10798, rdn:HMPREF0733_10351, rdn:HMPREF0733_11149, rdn:HMPREF0733_11871, rdn:HMPREF0733_10603, rdn:HMPREF0733_10623, rdn:HMPREF0733_11916, pbor:BSF38_01789, rdn:HMPREF0733_12043, rdn:HMPREF0733_10792, rdn:HMPREF0733_10146

Subsystem: Glycolysis / Gluconeogenesis